Brevundimonas-naejangsanensis (paromita98/RECONSTRUCTION-OF-GENOME-SCALE-METABOLIC-MODEL): sucrose biosynthesis II
Organism: Brevundimonas naejangsanensis
16 reactions and 3 genes.

- D-Glucose + ATP -> H+ + ADP + D-glucose-6-phosphate in the cytosol. ATP:D-glucose 6-phosphotransferase (EC 2.7.1.1, 2.7.1.2), encoded by NZ_CP032707_1_1500197_1499268.
- D-glucose-6-phosphate <-> D-fructose-6-phosphate in the cytosol. D-glucose-6-phosphate aldose-ketose-isomerase (EC 5.3.1.9), encoded by NZ_CP032707_1_1028487_1030004.
- beta-D-Glucose 6-phosphate <-> D-fructose-6-phosphate in the cytosol. beta-D-Glucose 6-phosphate ketol-isomerase (EC 5.3.1.9), encoded by NZ_CP032707_1_1028487_1030004.
- Glucose-1-phosphate <-> D-glucose-6-phosphate in the cytosol. alpha-D-Glucose 1-phosphate 1,6-phosphomutase (EC 5.4.2.2, 2.7.5.1), no gene assigned.
- D-glucose-6-phosphate <-> beta-D-Glucose 6-phosphate in the cytosol. alpha-D-Glucose 6-phosphate ketol-isomerase (EC 5.3.1.9), encoded by NZ_CP032707_1_1028487_1030004.
- Glucose-1-phosphate <-> beta-D-Glucose 6-phosphate in the cytosol. alpha-D-glucose 1,6-phosphomutase (EC 5.4.2.2, 2.7.5.1), no gene assigned.
- Ribose 1-phosphate <-> ribose-5-phosphate in the cytosol. D-Ribose 1,5-phosphomutase (EC 5.4.2.2, 2.7.5.1), no gene assigned.
- ATP + beta-D-Glucose -> H+ + ADP + beta-D-Glucose 6-phosphate in the cytosol. ATP:beta-D-glucose 6-phosphotransferase (EC 2.7.1.1, 2.7.1.2), encoded by NZ_CP032707_1_1500197_1499268.
- alpha-D-Hexose 1-phosphate <-> alpha-D-Hexose 6-phosphate in the cytosol. alpha-D-Hexose 1-phosphate 1,6-phosphomutase (EC 5.4.2.2, 2.7.5.1), no gene assigned.
- Phosphate + Starch -> Glucose-1-phosphate + Amylose in the cytosol. 1,4-alpha-D-Glucan:orthophosphate alpha-D-glucosyltransferase (EC 2.4.1.1), no gene assigned.
- UTP + Glucose-1-phosphate <-> PPi + UDP-glucose in the cytosol. UTP:alpha-D-glucose-1-phosphate uridylyltransferase (EC 2.7.7.64, 2.7.7.9), encoded by NZ_CP032707_1_959472_960299.
- Phosphate + branching glycogen <-> Glucose-1-phosphate + glycogen(n-1)branch in the cytosol. glycogen phosphorylase (EC 2.4.1.1), no gene assigned.
- Ribose 1-phosphate <-> alpha-D-Ribose 5-phosphate in the cytosol. D-Ribose 1,5-phosphomutase (EC 5.4.2.2, 2.7.5.1), no gene assigned.
- ATP + ALPHA-D-GLUCOSE -> H+ + ADP + 6-O-phosphonato-alpha-D-glucopyranose in the cytosol. ATP:alpha-D-glucose 6-phosphotransferase (EC 2.7.1.1, 2.7.1.2), encoded by NZ_CP032707_1_1500197_1499268.
- 6-O-phosphonato-alpha-D-glucopyranose <-> 6-O-phosphonato-beta-D-fructofuranose in the cytosol. alpha-D-Glucose 6-phosphate ketol-isomerase (EC 5.3.1.9), encoded by NZ_CP032707_1_1028487_1030004.
- Phosphate + Dextrin -> Glucose-1-phosphate + Amylose in the cytosol. R06185 (EC 2.4.1.1), no gene assigned.